Phospholipid Metabolism in Saccharomyces cerevisiae S288C
Subsystem of Results_151012_glucose_0.25_iMM904_NADcorrected_1127_FTHFLm_YPD_g_m_n_c (tlawrence3/Tasmanian-Devil), a genome-scale metabolic model of Saccharomyces cerevisiae S288C. It holds 3 reactions and 2 genes.
The model file names no subsystems; reactions are grouped by the subsystem or pathway that their identifiers have in BiGG, VMH, KEGG or MetaCyc, so a group may be only a fragment of its pathway.

1. Phospholipase D  yeast specific (R_PLD_SC)
   Phosphatidylcholine yeast specific => Choline + Phosphatidate yeast specific  (cytosol)
   Genes: SPO14

2. 5 diphosphoinositol 1 2 3 4 6 pentakisphosphate synthase (R_PMI12346PS), EC 2.7.4.21
   myo Inositol hexakisphosphate => 5 Diphosphoinositol pentakisphosphate  (cytosol)
   Genes: KCS1

3. Diphosphoinositol 1 3 4 6 tetrakisphosphate synthase (R_PMI1346PS)
   1D myo Inositol 1 3 4 5 6 pentakisphosphate => Diphosphoinositol_tetrakisphosphate  (cytosol)
   Genes: KCS1

Genes: SPO14, KCS1